# Metabolic pathways - Clostridium argentinense (part 1 of 5)
KEGG pathway carg01100
Organism: Clostridium argentinense (Prokaryotes > Bacteria > Clostridia > Clostridium)
Genes are placed on KEGG's reference pathway by orthology. The organism may not use every step.
Class: Pathway map

[Fatty acid biosynthesis, elongation (module M00083, complete in this genome)]
Step 1: Acetyl-[acyl-carrier protein] + Malonyl-[acyl-carrier protein] <=> Acetoacetyl-[acp]. Acetyl-[acyl-carrier protein] + Malonyl-[acyl-carrier protein] <=> Acetoacetyl-[acp] + CO2 + Acyl-carrier protein (R04355, EC 2.3.1.179). Catalysed by 3-oxoacyl-[acyl-carrier-protein] synthase II: RSJ17_01815.
Step 2: Acetoacetyl-[acp] <=> (3R)-3-Hydroxybutanoyl-[acyl-carrier protein]. (3R)-3-Hydroxybutanoyl-[acyl-carrier protein] + NADP+ <=> Acetoacetyl-[acp] + NADPH + H+ (R04533, EC 1.1.1.100). Catalysed by 3-oxoacyl-[acyl-carrier protein] reductase: RSJ17_01810, RSJ17_05900.
Step 3: (3R)-3-Hydroxybutanoyl-[acyl-carrier protein] <=> But-2-enoyl-[acyl-carrier protein]. (3R)-3-Hydroxybutanoyl-[acyl-carrier protein] <=> But-2-enoyl-[acyl-carrier protein] + H2O (R04428, EC 4.2.1.59). Catalysed by 3-hydroxyacyl-[acyl-carrier-protein] dehydratase: RSJ17_01825.
Step 4: But-2-enoyl-[acyl-carrier protein] <=> Butyryl-[acp]. Butyryl-[acp] + NAD+ <=> But-2-enoyl-[acyl-carrier protein] + NADH + H+ (R04429, EC 1.3.1.9). Catalysed by enoyl-[acyl-carrier protein] reductase II: RSJ17_01800.
Step 5: Butyryl-[acp] + Malonyl-[acyl-carrier protein] <=> 3-Oxohexanoyl-[acp]. Butyryl-[acp] + Malonyl-[acyl-carrier protein] <=> 3-Oxohexanoyl-[acp] + CO2 + Acyl-carrier protein (R04952, EC 2.3.1.179). Catalysed by 3-oxoacyl-[acyl-carrier-protein] synthase II: RSJ17_01815.
Step 6: 3-Oxohexanoyl-[acp] <=> (3R)-3-Hydroxyhexanoyl-[acyl-carrier protein]. (3R)-3-Hydroxyhexanoyl-[acyl-carrier protein] + NADP+ <=> 3-Oxohexanoyl-[acp] + NADPH + H+ (R04953, EC 1.1.1.100). Catalysed by 3-oxoacyl-[acyl-carrier protein] reductase: RSJ17_01810, RSJ17_05900.
Step 7: (3R)-3-Hydroxyhexanoyl-[acyl-carrier protein] <=> trans-Hex-2-enoyl-[acp]. (3R)-3-Hydroxyhexanoyl-[acyl-carrier protein] <=> trans-Hex-2-enoyl-[acp] + H2O (R04954, EC 4.2.1.59). Catalysed by 3-hydroxyacyl-[acyl-carrier-protein] dehydratase: RSJ17_01825.
Step 8: trans-Hex-2-enoyl-[acp] <=> Hexanoyl-[acp]. Hexanoyl-[acp] + NAD+ <=> trans-Hex-2-enoyl-[acp] + NADH + H+ (R04955, EC 1.3.1.9). Catalysed by enoyl-[acyl-carrier protein] reductase II: RSJ17_01800.
Step 9: Hexanoyl-[acp] + Malonyl-[acyl-carrier protein] <=> 3-Oxooctanoyl-[acp]. Hexanoyl-[acp] + Malonyl-[acyl-carrier protein] <=> 3-Oxooctanoyl-[acp] + CO2 + Acyl-carrier protein (R04957, EC 2.3.1.179). Catalysed by 3-oxoacyl-[acyl-carrier-protein] synthase II: RSJ17_01815.
Step 10: 3-Oxooctanoyl-[acp] <=> (3R)-3-Hydroxyoctanoyl-[acyl-carrier protein]. (3R)-3-Hydroxyoctanoyl-[acyl-carrier protein] + NADP+ <=> 3-Oxooctanoyl-[acp] + NADPH + H+ (R04536, EC 1.1.1.100). Catalysed by 3-oxoacyl-[acyl-carrier protein] reductase: RSJ17_01810, RSJ17_05900.
Step 11: (3R)-3-Hydroxyoctanoyl-[acyl-carrier protein] <=> trans-Oct-2-enoyl-[acp]. (3R)-3-Hydroxyoctanoyl-[acyl-carrier protein] <=> trans-Oct-2-enoyl-[acp] + H2O (R04537, EC 4.2.1.59). Catalysed by 3-hydroxyacyl-[acyl-carrier-protein] dehydratase: RSJ17_01825.
Step 12: trans-Oct-2-enoyl-[acp] <=> Octanoyl-[acp]. Octanoyl-[acp] + NAD+ <=> trans-Oct-2-enoyl-[acp] + NADH + H+ (R04958, EC 1.3.1.9). Catalysed by enoyl-[acyl-carrier protein] reductase II: RSJ17_01800.
Step 13: Octanoyl-[acp] + Malonyl-[acyl-carrier protein] <=> 3-Oxodecanoyl-[acp]. Octanoyl-[acp] + Malonyl-[acyl-carrier protein] <=> 3-Oxodecanoyl-[acp] + CO2 + Acyl-carrier protein (R04960, EC 2.3.1.179). Catalysed by 3-oxoacyl-[acyl-carrier-protein] synthase II: RSJ17_01815.
Step 14: 3-Oxodecanoyl-[acp] <=> (3R)-3-Hydroxydecanoyl-[acyl-carrier protein]. (3R)-3-Hydroxydecanoyl-[acyl-carrier protein] + NADP+ <=> 3-Oxodecanoyl-[acp] + NADPH (R04534, EC 1.1.1.100). Catalysed by 3-oxoacyl-[acyl-carrier protein] reductase: RSJ17_01810, RSJ17_05900.
Step 15: (3R)-3-Hydroxydecanoyl-[acyl-carrier protein] <=> trans-Dec-2-enoyl-[acp]. (3R)-3-Hydroxydecanoyl-[acyl-carrier protein] <=> trans-Dec-2-enoyl-[acp] + H2O (R04535, EC 4.2.1.59). Catalysed by 3-hydroxyacyl-[acyl-carrier-protein] dehydratase: RSJ17_01825.
Step 16: trans-Dec-2-enoyl-[acp] <=> Decanoyl-[acp]. Decanoyl-[acp] + NAD+ <=> trans-Dec-2-enoyl-[acp] + NADH + H+ (R04961, EC 1.3.1.9). Catalysed by enoyl-[acyl-carrier protein] reductase II: RSJ17_01800.
Step 17: Decanoyl-[acp] + Malonyl-[acyl-carrier protein] <=> 3-Oxododecanoyl-[acp]. Decanoyl-[acp] + Malonyl-[acyl-carrier protein] <=> 3-Oxododecanoyl-[acp] + CO2 + Acyl-carrier protein (R04963, EC 2.3.1.179). Catalysed by 3-oxoacyl-[acyl-carrier-protein] synthase II: RSJ17_01815.
Step 18: 3-Oxododecanoyl-[acp] <=> (3R)-3-Hydroxydodecanoyl-[acyl-carrier protein]. (3R)-3-Hydroxydodecanoyl-[acyl-carrier protein] + NADP+ <=> 3-Oxododecanoyl-[acp] + NADPH + H+ (R04964, EC 1.1.1.100). Catalysed by 3-oxoacyl-[acyl-carrier protein] reductase: RSJ17_01810, RSJ17_05900.
Step 19: (3R)-3-Hydroxydodecanoyl-[acyl-carrier protein] <=> trans-Dodec-2-enoyl-[acp]. (3R)-3-Hydroxydodecanoyl-[acyl-carrier protein] <=> trans-Dodec-2-enoyl-[acp] + H2O (R04965, EC 4.2.1.59). Catalysed by 3-hydroxyacyl-[acyl-carrier-protein] dehydratase: RSJ17_01825.
Step 20: trans-Dodec-2-enoyl-[acp] <=> Dodecanoyl-[acyl-carrier protein]. Dodecanoyl-[acyl-carrier protein] + NAD+ <=> trans-Dodec-2-enoyl-[acp] + NADH + H+ (R04724, EC 1.3.1.9). Catalysed by enoyl-[acyl-carrier protein] reductase II: RSJ17_01800.
Step 21: Dodecanoyl-[acyl-carrier protein] + Malonyl-[acyl-carrier protein] <=> 3-Oxotetradecanoyl-[acp]. Dodecanoyl-[acyl-carrier protein] + Malonyl-[acyl-carrier protein] <=> 3-Oxotetradecanoyl-[acp] + CO2 + Acyl-carrier protein (R04726, EC 2.3.1.179). Catalysed by 3-oxoacyl-[acyl-carrier-protein] synthase II: RSJ17_01815.
Step 22: 3-Oxotetradecanoyl-[acp] <=> (3R)-3-Hydroxytetradecanoyl-[acyl-carrier protein]. (3R)-3-Hydroxytetradecanoyl-[acyl-carrier protein] + NADP+ <=> 3-Oxotetradecanoyl-[acp] + NADPH + H+ (R04566, EC 1.1.1.100). Catalysed by 3-oxoacyl-[acyl-carrier protein] reductase: RSJ17_01810, RSJ17_05900.
Step 23: (3R)-3-Hydroxytetradecanoyl-[acyl-carrier protein] <=> trans-Tetradec-2-enoyl-[acp]. (3R)-3-Hydroxytetradecanoyl-[acyl-carrier protein] <=> trans-Tetradec-2-enoyl-[acp] + H2O (R04568, EC 4.2.1.59). Catalysed by 3-hydroxyacyl-[acyl-carrier-protein] dehydratase: RSJ17_01825.
Step 24: trans-Tetradec-2-enoyl-[acp] <=> Tetradecanoyl-[acp]. Tetradecanoyl-[acp] + NAD+ <=> trans-Tetradec-2-enoyl-[acp] + NADH + H+ (R04966, EC 1.3.1.9). Catalysed by enoyl-[acyl-carrier protein] reductase II: RSJ17_01800.
Step 25: Tetradecanoyl-[acp] + Malonyl-[acyl-carrier protein] <=> 3-Oxohexadecanoyl-[acp]. Tetradecanoyl-[acp] + Malonyl-[acyl-carrier protein] <=> 3-Oxohexadecanoyl-[acp] + CO2 + Acyl-carrier protein (R04968, EC 2.3.1.179). Catalysed by 3-oxoacyl-[acyl-carrier-protein] synthase II: RSJ17_01815.
Step 26: 3-Oxohexadecanoyl-[acp] <=> (3R)-3-Hydroxypalmitoyl-[acyl-carrier protein]. (3R)-3-Hydroxypalmitoyl-[acyl-carrier protein] + NADP+ <=> 3-Oxohexadecanoyl-[acp] + NADPH + H+ (R04543, EC 1.1.1.100). Catalysed by 3-oxoacyl-[acyl-carrier protein] reductase: RSJ17_01810, RSJ17_05900.
Step 27: (3R)-3-Hydroxypalmitoyl-[acyl-carrier protein] <=> trans-Hexadec-2-enoyl-[acp]. (3R)-3-Hydroxypalmitoyl-[acyl-carrier protein] <=> trans-Hexadec-2-enoyl-[acp] + H2O (R04544, EC 4.2.1.59). Catalysed by 3-hydroxyacyl-[acyl-carrier-protein] dehydratase: RSJ17_01825.
Step 28: trans-Hexadec-2-enoyl-[acp] <=> Hexadecanoyl-[acp]. Hexadecanoyl-[acp] + NAD+ <=> trans-Hexadec-2-enoyl-[acp] + NADH + H+ (R04969, EC 1.3.1.9). Catalysed by enoyl-[acyl-carrier protein] reductase II: RSJ17_01800.

[Cobalamin biosynthesis, anaerobic, uroporphyrinogen III => sirohydrochlorin => cobyrinate a,c-diamide (module M00924, complete in this genome)]
Step 1: Uroporphyrinogen III <=> Precorrin 2. 2 S-Adenosyl-L-methionine + Uroporphyrinogen III <=> 2 S-Adenosyl-L-homocysteine + Precorrin 2 (R03194, EC 2.1.1.107). Catalysed by uroporphyrinogen III methyltransferase / synthase: RSJ17_10355.
Step 2: Precorrin 2 <=> Sirohydrochlorin. Precorrin 2 + NAD+ <=> Sirohydrochlorin + NADH + H+ (R03947, EC 1.3.1.76). Catalysed by precorrin-2 dehydrogenase: RSJ17_10345.
Step 3: Sirohydrochlorin <=> Cobalt-sirohydrochlorin. Sirohydrochlorin + Cobalt ion <=> Cobalt-sirohydrochlorin + 2 H+ (R05807, EC 4.99.1.3). Catalysed by sirohydrochlorin cobaltochelatase: RSJ17_10420.
Step 4: Cobalt-sirohydrochlorin <=> Cobalt-factor III. Cobalt-sirohydrochlorin + S-Adenosyl-L-methionine <=> Cobalt-factor III + S-Adenosyl-L-homocysteine (R05808, EC 2.1.1.151). Catalysed by precorrin-2/cobalt-factor-2 C20-methyltransferase: RSJ17_10390.
Step 5: Cobalt-factor III <=> Cobalt-precorrin 4. S-Adenosyl-L-methionine + Cobalt-factor III + Reduced acceptor <=> S-Adenosyl-L-homocysteine + Cobalt-precorrin 4 + Acceptor (R11580, EC 2.1.1.272). Catalysed by precorrin-3B C17-methyltransferase / cobalt-factor III methyltransferase: RSJ17_10405.
Step 6: Cobalt-precorrin 4 <=> Cobalt-precorrin 5A. Cobalt-precorrin 4 + S-Adenosyl-L-methionine <=> Cobalt-precorrin 5A + S-Adenosyl-L-homocysteine (R05810, EC 2.1.1.271). Catalysed by precorrin-4/cobalt-precorrin-4 C11-methyltransferase: RSJ17_10395.
Step 7: Cobalt-precorrin 5A <=> Cobalt-precorrin 5B. Cobalt-precorrin 5A + H2O <=> Cobalt-precorrin 5B + Acetaldehyde (R07772, EC 3.7.1.12). Catalysed by cobalt-precorrin 5A hydrolase: RSJ17_10400.
Step 8: Cobalt-precorrin 5B <=> Cobalt-precorrin 6. Cobalt-precorrin 5B + S-Adenosyl-L-methionine <=> Cobalt-precorrin 6 + S-Adenosyl-L-homocysteine (R07773, EC 2.1.1.195). Catalysed by cobalt-precorrin-5B (C1)-methyltransferase: RSJ17_10375.
Step 9: Cobalt-precorrin 6 <=> Cobalt-dihydro-precorrin 6. Cobalt-precorrin 6 + NADH + H+ <=> Cobalt-dihydro-precorrin 6 + NAD+ (R05812, EC 1.3.1.106). Catalysed by precorrin-6A/cobalt-precorrin-6A reductase: RSJ17_10410.
Step 10: Cobalt-dihydro-precorrin 6 <=> Cobalt-precorrin 7. Cobalt-dihydro-precorrin 6 + S-Adenosyl-L-methionine <=> Cobalt-precorrin 7 + S-Adenosyl-L-homocysteine + CO2 (R07774, EC 2.1.1.196). Catalysed by cobalt-precorrin-6B (C15)-methyltransferase: RSJ17_10385.
Step 11: Cobalt-precorrin 7 <=> Cobalt-precorrin 8. Cobalt-precorrin 7 + S-Adenosyl-L-methionine <=> Cobalt-precorrin 8 + S-Adenosyl-L-homocysteine (R07775, EC 2.1.1.289). Catalysed by cobalt-precorrin-7 (C5)-methyltransferase: RSJ17_10380.
Step 12: Cobalt-precorrin 8 <=> Cobyrinate (R05814, EC 5.4.99.60). Catalysed by precorrin-8X/cobalt-precorrin-8 methylmutase: cbiC (RSJ17_10370).
Step 13: Cobyrinate <=> Cob(II)yrinate a,c diamide. Cobyrinate + 2 L-Glutamine + 2 ATP + 2 H2O <=> Cob(II)yrinate a,c diamide + 2 L-Glutamate + 2 ADP + 2 Orthophosphate (R05815, EC 6.3.5.11). Catalysed by cobyrinic acid a,c-diamide synthase: RSJ17_10365.

[Cobalamin biosynthesis, cobyrinate a,c-diamide => cobalamin (module M00122, complete in this genome)]
Step 1: Cob(II)yrinate a,c diamide <=> Adenosyl cobyrinate a,c diamide. 2 ATP + 2 Cob(II)yrinate a,c diamide + [Reduced NADPH---hemoprotein reductase] <=> 2 Triphosphate + 2 Adenosyl cobyrinate a,c diamide + [Oxidized NADPH---hemoprotein reductase] (R12184, EC 2.5.1.17). Catalysed by cob(I)alamin adenosyltransferase: RSJ17_04730; cob(I)alamin adenosyltransferase: RSJ17_06345, RSJ17_07855.
Step 2: Adenosyl cobyrinate a,c diamide <=> Adenosyl cobyrinate hexaamide. Adenosyl cobyrinate a,c diamide + 4 L-Glutamine + 4 ATP + 4 H2O <=> Adenosyl cobyrinate hexaamide + 4 L-Glutamate + 4 Orthophosphate + 4 ADP (R05225, EC 6.3.5.10). Catalysed by adenosylcobyric acid synthase: RSJ17_10330.
Step 3: Adenosyl cobyrinate hexaamide <=> Adenosyl cobinamide. ATP + Adenosyl cobyrinate hexaamide + (R)-1-Aminopropan-2-ol <=> ADP + Orthophosphate + Adenosyl cobinamide (R07302, EC 6.3.1.10). Catalysed by adenosylcobinamide-phosphate synthase: RSJ17_10335.
Step 4: Adenosyl cobinamide <=> Adenosyl cobinamide phosphate. Adenosyl cobinamide + ATP <=> Adenosyl cobinamide phosphate + ADP (R05221, EC 2.7.1.156). Catalysed by adenosylcobinamide kinase / adenosylcobinamide-phosphate guanylyltransferase: RSJ17_09395. Alternatively: Adenosyl cobinamide + GTP <=> Adenosyl cobinamide phosphate + GDP (R06558, EC 2.7.1.156). Catalysed by adenosylcobinamide kinase / adenosylcobinamide-phosphate guanylyltransferase: RSJ17_09395.
Alternative to steps 3-4: Adenosyl cobyrinate hexaamide <=> Adenosyl cobinamide phosphate. Adenosyl cobyrinate hexaamide + D-1-Aminopropan-2-ol O-phosphate + ATP <=> Adenosyl cobinamide phosphate + ADP + Orthophosphate (R06529, EC 6.3.1.10). Catalysed by adenosylcobinamide-phosphate synthase: RSJ17_10335.
Step 5: Adenosyl cobinamide phosphate <=> Adenosine-GDP-cobinamide. Adenosyl cobinamide phosphate + GTP <=> Adenosine-GDP-cobinamide + Diphosphate (R05222, EC 2.7.7.62). Catalysed by adenosylcobinamide kinase / adenosylcobinamide-phosphate guanylyltransferase: RSJ17_09395.
Step 6: New starting compound: Dimethylbenzimidazole <=> N1-(5-Phospho-alpha-D-ribosyl)-5,6-dimethylbenzimidazole. Nicotinate D-ribonucleotide + Dimethylbenzimidazole <=> Nicotinate + N1-(5-Phospho-alpha-D-ribosyl)-5,6-dimethylbenzimidazole + H+ (R04148, EC 2.4.2.21). Catalysed by nicotinate-nucleotide--dimethylbenzimidazole phosphoribosyltransferase: RSJ17_13150.
Step 7: N1-(5-Phospho-alpha-D-ribosyl)-5,6-dimethylbenzimidazole <=> alpha-Ribazole. N1-(5-Phospho-alpha-D-ribosyl)-5,6-dimethylbenzimidazole + H2O <=> alpha-Ribazole + Orthophosphate (R04594, EC 3.1.3.73). Catalysed by alpha-ribazole phosphatase: RSJ17_09390.
Step 8: Adenosine-GDP-cobinamide + alpha-Ribazole <=> Cobamide coenzyme. Cobamide coenzyme + GMP <=> Adenosine-GDP-cobinamide + alpha-Ribazole (R05223, EC 2.7.8.26). Catalysed by adenosylcobinamide-GDP ribazoletransferase: RSJ17_09400.

[Gluconeogenesis, oxaloacetate => fructose-6P (module M00003, complete in this genome)]
Step 1: Oxaloacetate <=> Phosphoenolpyruvate. ATP + Oxaloacetate <=> ADP + Phosphoenolpyruvate + CO2 (R00341, EC 4.1.1.49). Catalysed by phosphoenolpyruvate carboxykinase (ATP): RSJ17_09540.
Step 2: Phosphoenolpyruvate <=> 2-Phospho-D-glycerate. 2-Phospho-D-glycerate <=> Phosphoenolpyruvate + H2O (R00658, EC 4.2.1.11). Catalysed by enolase 1/2/3: RSJ17_15175.
Step 3: 2-Phospho-D-glycerate <=> 3-Phospho-D-glycerate (R01518, EC 5.4.2.11, 5.4.2.12). Catalysed by 2,3-bisphosphoglycerate-dependent phosphoglycerate mutase: RSJ17_04520; 2,3-bisphosphoglycerate-independent phosphoglycerate mutase: RSJ17_15180.
Step 4: 3-Phospho-D-glycerate <=> 3-Phospho-D-glyceroyl phosphate. ATP + 3-Phospho-D-glycerate <=> ADP + 3-Phospho-D-glyceroyl phosphate (R01512, EC 2.7.2.3). Catalysed by phosphoglycerate kinase: RSJ17_15190.
Step 5: 3-Phospho-D-glyceroyl phosphate <=> D-Glyceraldehyde 3-phosphate. D-Glyceraldehyde 3-phosphate + Orthophosphate + NAD+ <=> 3-Phospho-D-glyceroyl phosphate + NADH + H+ (R01061, EC 1.2.1.12, 1.2.1.59). Catalysed by glyceraldehyde 3-phosphate dehydrogenase (phosphorylating): RSJ17_15195; glyceraldehyde-3-phosphate dehydrogenase (NAD(P)+) (phosphorylating): RSJ17_03390. Alternatively: D-Glyceraldehyde 3-phosphate + Orthophosphate + NADP+ <=> 3-Phospho-D-glyceroyl phosphate + NADPH + H+ (R01063, EC 1.2.1.59). Catalysed by glyceraldehyde-3-phosphate dehydrogenase (NAD(P)+) (phosphorylating): RSJ17_03390.
Step 6: D-Glyceraldehyde 3-phosphate <=> Glycerone phosphate (R01015, EC 5.3.1.1). Catalysed by triosephosphate isomerase (TIM): RSJ17_15185.
Step 7: Glycerone phosphate + D-Glyceraldehyde 3-phosphate <=> D-Fructose 1,6-bisphosphate. D-Fructose 1,6-bisphosphate <=> Glycerone phosphate + D-Glyceraldehyde 3-phosphate (R01068, EC 4.1.2.13). Catalysed by fructose-bisphosphate aldolase, class II: RSJ17_15465.
Step 8: D-Fructose 1,6-bisphosphate <=> D-Fructose 6-phosphate. D-Fructose 1,6-bisphosphate + H2O <=> D-Fructose 6-phosphate + Orthophosphate (R00762, EC 3.1.3.11). Catalysed by fructose-1,6-bisphosphatase III: RSJ17_20100.

[UDP-MurNAc biosynthesis, Fru-6P => UDP-MurNAc (module M00995, complete in this genome)]
Step 1: D-Fructose 6-phosphate <=> D-Glucosamine 6-phosphate. L-Glutamine + D-Fructose 6-phosphate <=> L-Glutamate + D-Glucosamine 6-phosphate (R00768, EC 2.6.1.16). Catalysed by glutamine---fructose-6-phosphate transaminase (isomerizing): RSJ17_04070.
Step 2: D-Glucosamine 6-phosphate <=> alpha-D-Glucosamine 1-phosphate. alpha-D-Glucosamine 1-phosphate <=> D-Glucosamine 6-phosphate (R02060, EC 5.4.2.10). Catalysed by phosphoglucosamine mutase: RSJ17_04040.
Step 3: alpha-D-Glucosamine 1-phosphate <=> N-Acetyl-alpha-D-glucosamine 1-phosphate. Acetyl-CoA + alpha-D-Glucosamine 1-phosphate <=> CoA + N-Acetyl-alpha-D-glucosamine 1-phosphate (R05332, EC 2.3.1.157). Catalysed by bifunctional UDP-N-acetylglucosamine pyrophosphorylase / glucosamine-1-phosphate N-acetyltransferase: RSJ17_03120; glucosamine-1-phosphate N-acetyltransferase: RSJ17_09910.
Step 4: N-Acetyl-alpha-D-glucosamine 1-phosphate <=> UDP-N-acetyl-alpha-D-glucosamine. UTP + N-Acetyl-alpha-D-glucosamine 1-phosphate <=> Diphosphate + UDP-N-acetyl-alpha-D-glucosamine (R00416, EC 2.7.7.23). Catalysed by bifunctional UDP-N-acetylglucosamine pyrophosphorylase / glucosamine-1-phosphate N-acetyltransferase: RSJ17_03120.
Step 5: UDP-N-acetyl-alpha-D-glucosamine <=> UDP-N-acetyl-3-(1-carboxyvinyl)-D-glucosamine. Phosphoenolpyruvate + UDP-N-acetyl-alpha-D-glucosamine <=> UDP-N-acetyl-3-(1-carboxyvinyl)-D-glucosamine + Orthophosphate (R00660, EC 2.5.1.7). Catalysed by UDP-N-acetylglucosamine 1-carboxyvinyltransferase: RSJ17_01925, RSJ17_18075, RSJ17_21000.
Step 6: UDP-N-acetyl-3-(1-carboxyvinyl)-D-glucosamine <=> UDP-N-acetylmuramate. UDP-N-acetylmuramate + NAD+ <=> UDP-N-acetyl-3-(1-carboxyvinyl)-D-glucosamine + NADH + H+ (R03191, EC 1.3.1.98). Catalysed by UDP-N-acetylmuramate dehydrogenase: RSJ17_05655. Alternatively: UDP-N-acetylmuramate + NADP+ <=> UDP-N-acetyl-3-(1-carboxyvinyl)-D-glucosamine + NADPH + H+ (R03192, EC 1.3.1.98). Catalysed by UDP-N-acetylmuramate dehydrogenase: RSJ17_05655.

[Adenine ribonucleotide degradation, AMP => Urate (module M00958, complete in this genome)]
Step 1: AMP <=> IMP. Reaction R00181. No gene is listed for this step.
Step 2: IMP <=> Inosine. IMP + H2O <=> Inosine + Orthophosphate (R01126, EC 3.1.3.5). Catalysed by 5'/3'-nucleotidase: RSJ17_03395; 5'-nucleotidase / UDP-sugar diphosphatase: RSJ17_17980.
Step 3: From the substrate of step 1: AMP <=> Adenosine. AMP + H2O <=> Adenosine + Orthophosphate (R00183, EC 3.1.3.5). Catalysed by 5'/3'-nucleotidase: RSJ17_03395; 5'-nucleotidase / UDP-sugar diphosphatase: RSJ17_17980.
Step 4: Adenosine <=> Inosine. Adenosine + H2O <=> Inosine + Ammonia (R01560, EC 3.5.4.4). Catalysed by adenosine deaminase: RSJ17_15670; purine-nucleoside/S-methyl-5'-thioadenosine phosphorylase / adenosine deaminase: RSJ17_08910.
Step 5: Inosine <=> Hypoxanthine. Inosine + Orthophosphate <=> Hypoxanthine + alpha-D-Ribose 1-phosphate (R01863, EC 2.4.2.1). Catalysed by purine-nucleoside phosphorylase: RSJ17_12195, RSJ17_12200; purine-nucleoside/S-methyl-5'-thioadenosine phosphorylase / adenosine deaminase: RSJ17_08910.
Step 6: Hypoxanthine <=> Xanthine. Hypoxanthine + NAD+ + H2O <=> Xanthine + NADH + H+ (R01768, EC 1.17.1.4). Catalysed by xanthine dehydrogenase molybdenum-binding subunit: RSJ17_06300; xanthine dehydrogenase FAD-binding subunit: RSJ17_06305; xanthine dehydrogenase iron-sulfur-binding subunit: RSJ17_06310.
Step 7: Xanthine <=> Urate. Xanthine + NAD+ + H2O <=> Urate + NADH + H+ (R02103, EC 1.17.1.4). Catalysed by xanthine dehydrogenase molybdenum-binding subunit: RSJ17_06300; xanthine dehydrogenase FAD-binding subunit: RSJ17_06305; xanthine dehydrogenase iron-sulfur-binding subunit: RSJ17_06310.

[Histidine degradation, histidine => N-formiminoglutamate => glutamate (module M00045, complete in this genome)]
Step 1: L-Histidine <=> Urocanate. L-Histidine <=> Urocanate + Ammonia (R01168, EC 4.3.1.3). Catalysed by histidine ammonia-lyase: RSJ17_08195.
Step 2: Urocanate <=> 4-Imidazolone-5-propanoate. 4-Imidazolone-5-propanoate <=> Urocanate + H2O (R02914, EC 4.2.1.49). Catalysed by urocanate hydratase: RSJ17_20055.
Step 3: 4-Imidazolone-5-propanoate <=> N-Formimino-L-glutamate. 4-Imidazolone-5-propanoate + H2O <=> N-Formimino-L-glutamate (R02288, EC 3.5.2.7). Catalysed by imidazolonepropionase: RSJ17_08205.
Step 4: N-Formimino-L-glutamate <=> N-Formyl-L-glutamate. Reaction R02286. No gene is listed for this step.
Step 5: N-Formyl-L-glutamate <=> L-Glutamate. Reaction R00525. No gene is listed for this step.
Alternative to steps 4-5: N-Formimino-L-glutamate <=> L-Glutamate. N-Formimino-L-glutamate + H2O <=> L-Glutamate + Formamide (R02285, EC 3.5.3.8). Catalysed by formiminoglutamase: RSJ17_01425. Alternatively: 5-Formiminotetrahydrofolate + L-Glutamate <=> Tetrahydrofolate + N-Formimino-L-glutamate (R02287, EC 2.1.2.5). Catalysed by glutamate formiminotransferase / 5-formyltetrahydrofolate cyclo-ligase: RSJ17_08200.

[Coenzyme A biosynthesis, pantothenate => CoA (module M00120, complete in this genome)]
Step 1: Pantothenate <=> D-4'-Phosphopantothenate. ATP + Pantothenate <=> ADP + D-4'-Phosphopantothenate (R03018, EC 2.7.1.33). Catalysed by type III pantothenate kinase: RSJ17_03310.
Step 2: D-4'-Phosphopantothenate <=> (R)-4'-Phosphopantothenoyl-L-cysteine. CTP + D-4'-Phosphopantothenate + L-Cysteine <=> CMP + Diphosphate + (R)-4'-Phosphopantothenoyl-L-cysteine (R04231, EC 6.3.2.5). Catalysed by phosphopantothenoylcysteine decarboxylase / phosphopantothenate---cysteine ligase: RSJ17_09015.
Step 3: (R)-4'-Phosphopantothenoyl-L-cysteine <=> Pantetheine 4'-phosphate. (R)-4'-Phosphopantothenoyl-L-cysteine <=> Pantetheine 4'-phosphate + CO2 (R03269, EC 4.1.1.36). Catalysed by phosphopantothenoylcysteine decarboxylase / phosphopantothenate---cysteine ligase: RSJ17_09015.
Step 4: Pantetheine 4'-phosphate <=> Dephospho-CoA. ATP + Pantetheine 4'-phosphate <=> Diphosphate + Dephospho-CoA (R03035, EC 2.7.7.3). Catalysed by pantetheine-phosphate adenylyltransferase: RSJ17_14850, RSJ17_20260.
Step 5: Dephospho-CoA <=> CoA. ATP + Dephospho-CoA <=> ADP + CoA (R00130, EC 2.7.1.24). Catalysed by dephospho-CoA kinase: RSJ17_11570.

[C1-unit interconversion, prokaryotes (module M00140, complete in this genome)]
Step 1: Tetrahydrofolate <=> 5,10-Methylenetetrahydrofolate. 5,10-Methylenetetrahydrofolate + Glycine + H2O <=> Tetrahydrofolate + L-Serine (R00945, EC 2.1.2.1). Catalysed by glycine hydroxymethyltransferase: RSJ17_08665.
Step 2: 5,10-Methylenetetrahydrofolate <=> 5,10-Methenyltetrahydrofolate. 5,10-Methylenetetrahydrofolate + NADP+ <=> 5,10-Methenyltetrahydrofolate + NADPH (R01220, EC 1.5.1.5). Catalysed by methylenetetrahydrofolate dehydrogenase (NADP+) / methenyltetrahydrofolate cyclohydrolase: RSJ17_12350.
Step 3: 5,10-Methenyltetrahydrofolate <=> 10-Formyltetrahydrofolate. 5,10-Methenyltetrahydrofolate + H2O <=> 10-Formyltetrahydrofolate + H+ (R01655, EC 3.5.4.9). Catalysed by methylenetetrahydrofolate dehydrogenase (NADP+) / methenyltetrahydrofolate cyclohydrolase: RSJ17_12350; methenyltetrahydrofolate cyclohydrolase: RSJ17_08210.
Step 4: 10-Formyltetrahydrofolate <=> Tetrahydrofolate. Tetrahydrofolate + Formate + ATP <=> ADP + Orthophosphate + 10-Formyltetrahydrofolate (R00943, EC 6.3.4.3). Catalysed by formate--tetrahydrofolate ligase: RSJ17_03275.

[Glycine cleavage system (module M00621, complete in this genome)]
Step 1: Glycine + Lipoylprotein <=> [Protein]-S8-aminomethyldihydrolipoyllysine + CO2 (R03425, EC 1.4.4.2). Catalysed by glycine cleavage system P protein (glycine dehydrogenase) subunit 1: RSJ17_08740; glycine cleavage system P protein (glycine dehydrogenase) subunit 2: RSJ17_08745.
Step 2: [Protein]-S8-aminomethyldihydrolipoyllysine + Tetrahydrofolate <=> Dihydrolipoylprotein + 5,10-Methylenetetrahydrofolate + Ammonia (R04125, EC 2.1.2.10). Catalysed by glycine cleavage system T protein (aminomethyltransferase): RSJ17_08730.
Step 3: Dihydrolipoylprotein <=> Lipoylprotein. Dihydrolipoylprotein + NAD+ <=> Lipoylprotein + NADH + H+ (R03815, EC 1.8.1.4). Catalysed by dihydrolipoyl dehydrogenase: RSJ17_08750.
Step 4: From the substrate of step 2: Glycine + Tetrahydrofolate <=> Ammonia + 5,10-Methylenetetrahydrofolate. Glycine + Tetrahydrofolate + NAD+ <=> 5,10-Methylenetetrahydrofolate + Ammonia + CO2 + NADH + H+ (R01221, EC 1.4.1.27). Catalysed by glycine cleavage system P protein (glycine dehydrogenase) subunit 1: RSJ17_08740; glycine cleavage system P protein (glycine dehydrogenase) subunit 2: RSJ17_08745; dihydrolipoyl dehydrogenase: RSJ17_08750; glycine cleavage system T protein (aminomethyltransferase): RSJ17_08730; glycine cleavage system H protein: RSJ17_08735.

[Fatty acid biosynthesis, initiation (module M00082, complete in this genome)]
Step 1: Acetyl-CoA <=> Malonyl-CoA. ATP + Acetyl-CoA + HCO3- <=> ADP + Orthophosphate + Malonyl-CoA (R00742, EC 6.4.1.2). Catalysed by acetyl-CoA carboxylase, biotin carboxylase subunit: RSJ17_01830; acetyl-CoA carboxylase carboxyl transferase subunit alpha: RSJ17_01840; acetyl-CoA carboxylase carboxyl transferase subunit beta: RSJ17_01835; acetyl-CoA carboxylase biotin carboxyl carrier protein: RSJ17_01820.
Step 2: Malonyl-CoA <=> Malonyl-[acyl-carrier protein]. Malonyl-CoA + Acyl-carrier protein <=> CoA + Malonyl-[acyl-carrier protein] (R01626, EC 2.3.1.39). Catalysed by [acyl-carrier-protein] S-malonyltransferase: RSJ17_01805.
Step 3: From the substrate of step 1: Acetyl-CoA <=> Acetyl-[acyl-carrier protein]. Reaction R01624. No gene is listed for this step.
Step 4: Acetyl-[acyl-carrier protein] + Malonyl-[acyl-carrier protein] <=> Acetoacetyl-[acp]. Reaction R04355 (RSJ17_01815), as in step 1 of module M00083.
Alternative to steps 3-4: Acetyl-CoA + Malonyl-[acyl-carrier protein] <=> Acetoacetyl-[acp]. Acetyl-CoA + Malonyl-[acyl-carrier protein] <=> Acetoacetyl-[acp] + CoA + CO2 (R10707, EC 2.3.1.180). Catalysed by 3-oxoacyl-[acyl-carrier-protein] synthase III: RSJ17_01790, RSJ17_02040, RSJ17_02400.

[Pyruvate oxidation, pyruvate => acetyl-CoA (module M00307, complete in this genome)]
Step 1: Pyruvate + Thiamin diphosphate => 2-(alpha-Hydroxyethyl)thiamine diphosphate. Reaction R00014. No gene is listed for this step.
Step 2: 2-(alpha-Hydroxyethyl)thiamine diphosphate + Enzyme N6-(lipoyl)lysine => [Dihydrolipoyllysine-residue acetyltransferase] S-acetyldihydrolipoyllysine + Thiamin diphosphate. Reaction R03270. No gene is listed for this step.
Step 3: [Dihydrolipoyllysine-residue acetyltransferase] S-acetyldihydrolipoyllysine => Acetyl-CoA + Enzyme N6-(dihydrolipoyl)lysine. Reaction R02569. No gene is listed for this step.
Alternative to steps 1-3: Pyruvate <=> Acetyl-CoA. Pyruvate + CoA + NAD+ <=> Acetyl-CoA + CO2 + NADH + H+ (R00209, EC 1.2.1.104). Catalysed by dihydrolipoyl dehydrogenase: RSJ17_08750. Alternatively: 2 Reduced ferredoxin + Acetyl-CoA + CO2 + 2 H+ <=> 2 Oxidized ferredoxin + Pyruvate + CoA (R01196, EC 1.2.7.1, 1.2.7.11). Catalysed by pyruvate ferredoxin oxidoreductase alpha subunit: porA (RSJ17_19505); pyruvate ferredoxin oxidoreductase beta subunit: RSJ17_19500; pyruvate ferredoxin oxidoreductase delta subunit: RSJ17_19510; pyruvate ferredoxin oxidoreductase gamma subunit: RSJ17_19515; 2-oxoglutarate/2-oxoacid ferredoxin oxidoreductase subunit alpha: RSJ17_04005; 2-oxoglutarate/2-oxoacid ferredoxin oxidoreductase subunit beta: RSJ17_04010; pyruvate-ferredoxin/flavodoxin oxidoreductase: RSJ17_13010, RSJ17_16200. Alternatively: Pyruvate + CoA + Oxidized flavodoxin <=> Acetyl-CoA + CO2 + Reduced flavodoxin (R10866, EC 1.2.8.1). Catalysed by pyruvate-ferredoxin/flavodoxin oxidoreductase: RSJ17_13010, RSJ17_16200.
Step 4: Enzyme N6-(dihydrolipoyl)lysine <=> Enzyme N6-(lipoyl)lysine. Enzyme N6-(dihydrolipoyl)lysine + NAD+ <=> Enzyme N6-(lipoyl)lysine + NADH + H+ (R07618, EC 1.8.1.4). Catalysed by dihydrolipoyl dehydrogenase: RSJ17_08750.

[Proline biosynthesis, glutamate => proline (module M00015, complete in this genome)]
Step 1: L-Glutamate <=> L-Glutamyl 5-phosphate. ATP + L-Glutamate <=> ADP + L-Glutamyl 5-phosphate (R00239, EC 2.7.2.11). Catalysed by glutamate 5-kinase: RSJ17_19390.
Step 2: L-Glutamyl 5-phosphate <=> L-Glutamate 5-semialdehyde. L-Glutamate 5-semialdehyde + Orthophosphate + NADP+ <=> L-Glutamyl 5-phosphate + NADPH + H+ (R03313, EC 1.2.1.41). Catalysed by glutamate-5-semialdehyde dehydrogenase: RSJ17_19385.
Step 3: L-Glutamate 5-semialdehyde <=> (S)-1-Pyrroline-5-carboxylate. L-Glutamate 5-semialdehyde <=> (S)-1-Pyrroline-5-carboxylate + H2O (R03314). Non-enzymatic.
Step 4: (S)-1-Pyrroline-5-carboxylate <=> L-Proline. L-Proline + NADP+ <=> (S)-1-Pyrroline-5-carboxylate + NADPH + H+ (R01251, EC 1.5.1.2). Catalysed by pyrroline-5-carboxylate reductase: RSJ17_07630.

[Phosphatidylethanolamine (PE) biosynthesis, PA => PS => PE (module M00093, complete in this genome)]
Step 1: Phosphatidate <=> CDP-diacylglycerol. CTP + Phosphatidate <=> Diphosphate + CDP-diacylglycerol (R01799, EC 2.7.7.41). Catalysed by phosphatidate cytidylyltransferase: RSJ17_14420.
Step 2: CDP-diacylglycerol <=> Phosphatidylserine. CDP-diacylglycerol + L-Serine <=> CMP + Phosphatidylserine (R01800, EC 2.7.8.8). Catalysed by CDP-diacylglycerol---serine O-phosphatidyltransferase: RSJ17_15425.
Step 3: Phosphatidylserine <=> Phosphatidylethanolamine. Phosphatidylserine <=> Phosphatidylethanolamine + CO2 (R02055, EC 4.1.1.65). Catalysed by phosphatidylserine decarboxylase: RSJ17_01325.

[Arginine biosynthesis, ornithine => arginine (module M00844, complete in this genome)]
Step 1: Carbamoyl phosphate + L-Ornithine <=> L-Citrulline. Carbamoyl phosphate + L-Ornithine <=> Orthophosphate + L-Citrulline (R01398, EC 2.1.3.3). Catalysed by ornithine carbamoyltransferase: RSJ17_00715, RSJ17_18480.
Step 2: L-Citrulline + L-Aspartate <=> N-(L-Arginino)succinate. ATP + L-Citrulline + L-Aspartate <=> AMP + Diphosphate + N-(L-Arginino)succinate (R01954, EC 6.3.4.5). Catalysed by argininosuccinate synthase: RSJ17_05690.
Step 3: N-(L-Arginino)succinate <=> L-Arginine + Fumarate. N-(L-Arginino)succinate <=> Fumarate + L-Arginine (R01086, EC 4.3.2.1). Catalysed by argininosuccinate lyase: RSJ17_05685.

[Cysteine biosynthesis, serine => cysteine (module M00021, complete in this genome)]
Step 1: L-Serine <=> O-Acetyl-L-serine. L-Serine + Acetyl-CoA <=> O-Acetyl-L-serine + CoA (R00586, EC 2.3.1.30). Catalysed by serine O-acetyltransferase: RSJ17_07465.
Step 2: O-Acetyl-L-serine + Hydrogen sulfide <=> L-Cysteine. O-Acetyl-L-serine + Hydrogen sulfide <=> L-Cysteine + Acetate (R00897, EC 2.5.1.47). Catalysed by cysteine synthase: RSJ17_07470, RSJ17_16680.

[GABA biosynthesis, eukaryotes, putrescine => GABA (module M00135, complete in this genome)]
Step 1: Putrescine <=> N-Acetylputrescine. Reaction R01156. No gene is listed for this step.
Step 2: N-Acetylputrescine <=> N4-Acetylaminobutanal. N-Acetylputrescine + H2O + Oxygen <=> N4-Acetylaminobutanal + Ammonia + Hydrogen peroxide (R04025, EC 1.4.3.4). Catalysed by monoamine oxidase: RSJ17_18175.
Step 3: N4-Acetylaminobutanal <=> 4-Acetamidobutanoate. N4-Acetylaminobutanal + NAD+ + H2O <=> 4-Acetamidobutanoate + NADH + H+ (R05050, EC 1.2.1.3). Catalysed by aldehyde dehydrogenase (NAD+): RSJ17_03050.
Step 4: 4-Acetamidobutanoate <=> 4-Aminobutanoate. Reaction R01987. No gene is listed for this step.

[Phosphate acetyltransferase-acetate kinase pathway, acetyl-CoA => acetate (module M00579, complete in this genome)]
Step 1: Acetyl-CoA <=> Acetyl phosphate. Acetyl-CoA + Orthophosphate <=> CoA + Acetyl phosphate (R00230, EC 2.3.1.8). Catalysed by phosphate acetyltransferase: RSJ17_14830; putative phosphotransacetylase: RSJ17_13560.
Step 2: Acetyl phosphate <=> Acetate. ATP + Acetate <=> ADP + Acetyl phosphate (R00315, EC 2.7.2.1). Catalysed by acetate kinase: RSJ17_14825.

[Tetrahydrofolate biosynthesis, GTP => THF (module M00126, partly present)]
Step 1: GTP <=> Formamidopyrimidine nucleoside triphosphate. GTP + H2O <=> Formamidopyrimidine nucleoside triphosphate (R00428, EC 3.5.4.16). Catalysed by GTP cyclohydrolase IA: RSJ17_11635, RSJ17_16360.
Step 2: Formamidopyrimidine nucleoside triphosphate <=> 2,5-Diaminopyrimidine nucleoside triphosphate. Formamidopyrimidine nucleoside triphosphate + H2O <=> 2,5-Diaminopyrimidine nucleoside triphosphate + Formate (R05046, EC 3.5.4.16). Catalysed by GTP cyclohydrolase IA: RSJ17_11635, RSJ17_16360.
Step 3: 2,5-Diaminopyrimidine nucleoside triphosphate <=> 2,5-Diamino-6-(5'-triphosphoryl-3',4'-trihydroxy-2'-oxopentyl)-amino-4-oxopyrimidine (R05048, EC 3.5.4.16). Catalysed by GTP cyclohydrolase IA: RSJ17_11635, RSJ17_16360.
Step 4: 2,5-Diamino-6-(5'-triphosphoryl-3',4'-trihydroxy-2'-oxopentyl)-amino-4-oxopyrimidine <=> 7,8-Dihydroneopterin 3'-triphosphate. 7,8-Dihydroneopterin 3'-triphosphate + H2O <=> 2,5-Diamino-6-(5'-triphosphoryl-3',4'-trihydroxy-2'-oxopentyl)-amino-4-oxopyrimidine (R04639, EC 3.5.4.16). Catalysed by GTP cyclohydrolase IA: RSJ17_11635, RSJ17_16360.
Step 5: 7,8-Dihydroneopterin 3'-triphosphate <=> Dihydroneopterin phosphate. Reaction R04638. No gene is listed for this step.
Step 6: Dihydroneopterin phosphate <=> 7,8-Dihydroneopterin. Reaction R04621. No gene is listed for this step.
Step 7: 7,8-Dihydroneopterin <=> 6-(Hydroxymethyl)-7,8-dihydropterin. 7,8-Dihydroneopterin <=> Glycolaldehyde + 6-(Hydroxymethyl)-7,8-dihydropterin (R03504, EC 4.1.2.25). Catalysed by dihydroneopterin aldolase / 2-amino-4-hydroxy-6-hydroxymethyldihydropteridine diphosphokinase: RSJ17_11620.
